Pathway: Nucleotide metabolism - Flavobacterium indicum
KEGG pathway fin01232
Organism: Flavobacterium indicum (Prokaryotes > Bacteria > Bacteroidota > Flavobacterium)
Derived from the reference map by orthology, which does not show that the pathway is active here.
Class: Pathway map

## Deoxyribonucleotide biosynthesis, ADP/GDP/CDP/UDP => dATP/dGTP/dCTP/dUTP (module M00053, complete in this genome)
1) ADP => dADP. dADP + Thioredoxin disulfide + H2O <=> Thioredoxin + ADP (R02017, EC 1.17.4.1). Catalysed by ribonucleoside-diphosphate reductase alpha chain: nrdA (KQS_12085); ribonucleoside-diphosphate reductase beta chain: nrdB (KQS_12090).
2) dADP <=> dATP. ATP + dADP <=> ADP + dATP (R01137, EC 2.7.4.6). Catalysed by nucleoside-diphosphate kinase: ndk (KQS_09760).
3) New starting compound: GDP => dGDP. dGDP + Thioredoxin disulfide + H2O <=> GDP + Thioredoxin (R02019, EC 1.17.4.1). Catalysed by ribonucleoside-diphosphate reductase alpha chain: nrdA; ribonucleoside-diphosphate reductase beta chain: nrdB.
4) dGDP <=> dGTP. ATP + dGDP <=> ADP + dGTP (R01857, EC 2.7.4.6). Catalysed by nucleoside-diphosphate kinase: ndk.
5) New starting compound: CDP => dCDP. dCDP + Thioredoxin disulfide + H2O <=> Thioredoxin + CDP (R02024, EC 1.17.4.1). Catalysed by ribonucleoside-diphosphate reductase alpha chain: nrdA; ribonucleoside-diphosphate reductase beta chain: nrdB.
6) dCDP <=> dCTP. ATP + dCDP <=> ADP + dCTP (R02326, EC 2.7.4.6). Catalysed by nucleoside-diphosphate kinase: ndk.
7) New starting compound: UDP <=> dUDP. dUDP + Thioredoxin disulfide + H2O <=> Thioredoxin + UDP (R02018, EC 1.17.4.1). Catalysed by ribonucleoside-diphosphate reductase alpha chain: nrdA; ribonucleoside-diphosphate reductase beta chain: nrdB.
8) dUDP <=> dUTP. ATP + dUDP <=> ADP + dUTP (R02331, EC 2.7.4.6). Catalysed by nucleoside-diphosphate kinase: ndk.

## Guanine ribonucleotide biosynthesis, IMP => GDP,GTP (module M00050, complete in this genome)
1) IMP => Xanthosine 5'-phosphate. IMP + NAD+ + H2O <=> Xanthosine 5'-phosphate + NADH + H+ (R01130, EC 1.1.1.205). Catalysed by IMP dehydrogenase: guaB (KQS_03785).
2) Xanthosine 5'-phosphate => GMP. ATP + Xanthosine 5'-phosphate + Ammonia <=> AMP + Diphosphate + GMP (R01230, EC 6.3.5.2). Catalysed by GMP synthase (glutamine-hydrolysing): guaA (KQS_06495). Alternatively: ATP + Xanthosine 5'-phosphate + L-Glutamine + H2O <=> AMP + Diphosphate + GMP + L-Glutamate (R01231, EC 6.3.5.2). Catalysed by GMP synthase (glutamine-hydrolysing): guaA.
3) GMP <=> GDP. ATP + GMP <=> ADP + GDP (R00332, EC 2.7.4.8). Catalysed by guanylate kinase: gmk (KQS_09500).
4) GDP <=> GTP. ATP + GDP <=> ADP + GTP (R00330, EC 2.7.4.6). Catalysed by nucleoside-diphosphate kinase: ndk.

## Pyrimidine ribonucleotide biosynthesis, UMP => UDP/UTP,CDP/CTP (module M00052, complete in this genome)
1) UMP <=> UDP. ATP + UMP <=> ADP + UDP (R00158, EC 2.7.4.22). Catalysed by uridylate kinase: pyrH (KQS_13345).
2) UDP <=> UTP. ATP + UDP <=> ADP + UTP (R00156, EC 2.7.4.6). Catalysed by nucleoside-diphosphate kinase: ndk.
3) UTP => CTP. ATP + UTP + Ammonia <=> ADP + Orthophosphate + CTP (R00571, EC 6.3.4.2). Catalysed by CTP synthase: pyrG (KQS_06515). Alternatively: ATP + UTP + L-Glutamine + H2O <=> ADP + Orthophosphate + CTP + L-Glutamate (R00573, EC 6.3.4.2). Catalysed by CTP synthase: pyrG.
4) CTP <=> CDP. ATP + CDP <=> ADP + CTP (R00570, EC 2.7.4.6). Catalysed by nucleoside-diphosphate kinase: ndk.

## Adenine ribonucleotide biosynthesis, IMP => ADP,ATP (module M00049, complete in this genome)
1) IMP => N6-(1,2-Dicarboxyethyl)-AMP. GTP + IMP + L-Aspartate <=> GDP + Orthophosphate + N6-(1,2-Dicarboxyethyl)-AMP (R01135, EC 6.3.4.4). Catalysed by adenylosuccinate synthase: purA (KQS_05185).
2) N6-(1,2-Dicarboxyethyl)-AMP => AMP. N6-(1,2-Dicarboxyethyl)-AMP <=> Fumarate + AMP (R01083, EC 4.3.2.2). Catalysed by adenylosuccinate lyase: purB (KQS_03775).
3) AMP <=> ADP. ATP + AMP <=> 2 ADP (R00127, EC 2.7.4.3). Catalysed by adenylate kinase: adk (KQS_02695).
4) ADP <=> ATP. ATP + NDP <=> ADP + Nucleoside triphosphate (R00331, EC 2.7.4.6). Catalysed by nucleoside-diphosphate kinase: ndk.

## Pyrimidine deoxyribonucleotide biosynthesis, UDP => dTTP (module M00938, partly present)
1) UDP <=> dUDP. Reaction R02018 (nrdA, nrdB), as in step 7 of module M00053.
2) dUDP <=> dUTP. Reaction R02331 (ndk), as in step 8 of module M00053.
3) dUTP => dUMP. dUTP + H2O <=> dUMP + Diphosphate (R02100, EC 3.6.1.23). Catalysed by dUTP diphosphatase: dut (KQS_12735).
4) dUMP => dTMP. dUMP + 5,10-Methylenetetrahydrofolate <=> Dihydrofolate + dTMP (R02101, EC 2.1.1.45). Catalysed by thymidylate synthase: thyA (KQS_02360).
5) dTMP => dTDP. Reaction R02094. No gene is listed for this step.
6) dTDP <=> dTTP. ATP + dTDP <=> ADP + dTTP (R02093, EC 2.7.4.6). Catalysed by nucleoside-diphosphate kinase: ndk.

## Guanine ribonucleotide degradation, GMP => Urate (module M00959, partly present)
1) GMP => Guanosine. GMP + H2O <=> Guanosine + Orthophosphate (R01227, EC 3.1.3.5). Catalysed by 5'-nucleotidase: KQS_09420; 5'/3'-nucleotidase: surE (KQS_02205).
2) Guanosine <=> Guanine. Guanosine + Orthophosphate <=> Guanine + alpha-D-Ribose 1-phosphate (R02147, EC 2.4.2.1). Catalysed by purine-nucleoside phosphorylase: KQS_08535, deoD (KQS_10665).
3) Guanine => Xanthine. Reaction R01676. No gene is listed for this step.
4) Xanthine => Urate. Reaction R02103 or R02107. No gene is listed for this step.

## Further reactions
IMP => Inosine. IMP + H2O <=> Inosine + Orthophosphate (R01126, EC 3.1.3.5). Catalysed by 5'-nucleotidase: KQS_09420; 5'/3'-nucleotidase: surE.
AMP => Adenosine. AMP + H2O <=> Adenosine + Orthophosphate (R00183, EC 3.1.3.5). Catalysed by 5'-nucleotidase: KQS_09420; 5'/3'-nucleotidase: surE.
Inosine <=> Hypoxanthine. Inosine + Orthophosphate <=> Hypoxanthine + alpha-D-Ribose 1-phosphate (R01863, EC 2.4.2.1). Catalysed by purine-nucleoside phosphorylase: KQS_08535, deoD.
Adenine <=> AMP. AMP + Diphosphate <=> Adenine + 5-Phospho-alpha-D-ribose 1-diphosphate (R00190, EC 2.4.2.7). Catalysed by adenine phosphoribosyltransferase: KQS_08750.
Hypoxanthine => IMP. IMP + Diphosphate <=> Hypoxanthine + 5-Phospho-alpha-D-ribose 1-diphosphate (R01132, EC 2.4.2.8). Catalysed by hypoxanthine phosphoribosyltransferase: hpt (KQS_02690).
dGTP => Deoxyguanosine. dGTP + H2O <=> Deoxyguanosine + Triphosphate (R01856, EC 3.1.5.1). Catalysed by dGTPase: dgt (KQS_12075).
dGMP => Deoxyguanosine. dGMP + H2O <=> Deoxyguanosine + Orthophosphate (R01968, EC 3.1.3.5). Catalysed by 5'-nucleotidase: KQS_09420; 5'/3'-nucleotidase: surE.
Deoxyguanosine <=> Guanine. Deoxyguanosine + Orthophosphate <=> Guanine + 2-Deoxy-D-ribose 1-phosphate (R01969, EC 2.4.2.1). Catalysed by purine-nucleoside phosphorylase: KQS_08535, deoD.
Guanine => GMP. GMP + Diphosphate <=> Guanine + 5-Phospho-alpha-D-ribose 1-diphosphate (R01229, EC 2.4.2.8). Catalysed by hypoxanthine phosphoribosyltransferase: hpt.
dGMP <=> dGDP. ATP + dGMP <=> ADP + dGDP (R02090, EC 2.7.4.8). Catalysed by guanylate kinase: gmk.
Uracil => UMP. UMP + Diphosphate <=> Uracil + 5-Phospho-alpha-D-ribose 1-diphosphate (R00966, EC 2.4.2.9). Catalysed by uracil phosphoribosyltransferase: upp (KQS_13785); pyrimidine operon attenuation protein / uracil phosphoribosyltransferase: pyrR2 (KQS_04680), pyrR1 (KQS_07205).
UMP => Uridine. UMP + H2O <=> Uridine + Orthophosphate (R00963, EC 3.1.3.5). Catalysed by 5'-nucleotidase: KQS_09420; 5'/3'-nucleotidase: surE.
Uridine => UMP. ATP + Uridine <=> ADP + UMP (R00964, EC 2.7.1.48). Catalysed by uridine kinase: udk (KQS_09800).
Uridine => UMP. GTP + Uridine <=> GDP + UMP (R00968, EC 2.7.1.48). Catalysed by uridine kinase: udk.
Uridine <=> Uracil. Uridine + Orthophosphate <=> Uracil + alpha-D-Ribose 1-phosphate (R01876, EC 2.4.2.3). Catalysed by uridine phosphorylase: udp (KQS_06835).
CMP => Cytidine. CMP + H2O <=> Cytidine + Orthophosphate (R00511, EC 3.1.3.5). Catalysed by 5'-nucleotidase: KQS_09420; 5'/3'-nucleotidase: surE.
Cytidine => CMP. ATP + Cytidine <=> ADP + CMP (R00513, EC 2.7.1.48). Catalysed by uridine kinase: udk.
CMP <=> CDP. ATP + CMP <=> ADP + CDP (R00512, EC 2.7.4.25). Catalysed by CMP/dCMP kinase: cmk (KQS_05295).
Cytidine => CMP. GTP + Cytidine <=> GDP + CMP (R00517, EC 2.7.1.48). Catalysed by uridine kinase: udk.
Cytidine => Uridine. Cytidine + H2O <=> Uridine + Ammonia (R01878, EC 3.5.4.5). Catalysed by cytidine deaminase: cdd (KQS_03185).
dCMP => dUMP. dCMP + H2O <=> dUMP + Ammonia (R01663, EC 3.5.4.12). Catalysed by dCMP deaminase: KQS_12125.
dUMP => Deoxyuridine. dUMP + H2O <=> Deoxyuridine + Orthophosphate (R02102, EC 3.1.3.5). Catalysed by 5'-nucleotidase: KQS_09420; 5'/3'-nucleotidase: surE.
Deoxyuridine => dUMP. ATP + Deoxyuridine <=> ADP + dUMP (R02099, EC 2.7.1.21). Catalysed by thymidine kinase: tdk (KQS_01255).
dCMP => Deoxycytidine. dCMP + H2O <=> Deoxycytidine + Orthophosphate (R01664, EC 3.1.3.5). Catalysed by 5'-nucleotidase: KQS_09420; 5'/3'-nucleotidase: surE.
Deoxycytidine => dCMP. ATP + Deoxycytidine <=> ADP + dCMP (R01666, EC 2.7.1.74). Catalysed by deoxyadenosine/deoxycytidine kinase: KQS_02285.
dCMP <=> dCDP. ATP + dCMP <=> ADP + dCDP (R01665, EC 2.7.4.25). Catalysed by CMP/dCMP kinase: cmk.
Deoxycytidine => Deoxyuridine. Deoxycytidine + H2O <=> Deoxyuridine + Ammonia (R02485, EC 3.5.4.5). Catalysed by cytidine deaminase: cdd.
dTMP => Thymidine. dTMP + H2O <=> Thymidine + Orthophosphate (R01569, EC 3.1.3.5). Catalysed by 5'-nucleotidase: KQS_09420; 5'/3'-nucleotidase: surE.
Thymidine => dTMP. ATP + Thymidine <=> ADP + dTMP (R01567, EC 2.7.1.21). Catalysed by thymidine kinase: tdk.
dTTP => dTMP. dTTP + H2O <=> dTMP + Diphosphate (R11323, EC 3.6.1.-). Catalysed by nucleoside triphosphate pyrophosphatase: maf (KQS_07210).
Adenosine <=> Adenine. Adenosine + Orthophosphate <=> Adenine + alpha-D-Ribose 1-phosphate (R01561, EC 2.4.2.1). Catalysed by purine-nucleoside phosphorylase: KQS_08535, deoD.
Xanthine => Xanthosine 5'-phosphate. Xanthosine 5'-phosphate + Diphosphate <=> Xanthine + 5-Phospho-alpha-D-ribose 1-diphosphate (R02142, EC 2.4.2.8). Catalysed by hypoxanthine phosphoribosyltransferase: hpt.
Xanthosine 5'-phosphate => Xanthosine. Xanthosine 5'-phosphate + H2O <=> Xanthosine + Orthophosphate (R02719, EC 3.1.3.5). Catalysed by 5'-nucleotidase: KQS_09420; 5'/3'-nucleotidase: surE.
Xanthosine <=> Xanthine. Xanthosine + Orthophosphate <=> Xanthine + alpha-D-Ribose 1-phosphate (R02297, EC 2.4.2.1). Catalysed by purine-nucleoside phosphorylase: KQS_08535, deoD.
UTP => UMP. UTP + H2O <=> UMP + Diphosphate (R00662, EC 3.6.1.-). Catalysed by nucleoside triphosphate pyrophosphatase: maf.
CTP => CMP. CTP + H2O <=> CMP + Diphosphate (R00515, EC 3.6.1.-). Catalysed by nucleoside triphosphate pyrophosphatase: maf.
XTP => Xanthosine 5'-phosphate. XTP + H2O <=> Xanthosine 5'-phosphate + Diphosphate (R02720, EC 3.6.1.66). Catalysed by XTP/dITP diphosphohydrolase: KQS_03730.
dIDP <=> dITP. ATP + dIDP <=> ADP + dITP (R03530, EC 2.7.4.6). Catalysed by nucleoside-diphosphate kinase: ndk.
dITP => 2'-Deoxyinosine 5'-phosphate. dITP + H2O <=> 2'-Deoxyinosine 5'-phosphate + Diphosphate (R03531, EC 3.6.1.66). Catalysed by XTP/dITP diphosphohydrolase: KQS_03730.
2'-Deoxyinosine 5'-phosphate => Deoxyinosine. 2'-Deoxyinosine 5'-phosphate + H2O <=> Deoxyinosine + Orthophosphate (R12958, EC 3.1.3.5). Catalysed by 5'-nucleotidase: KQS_09420; 5'/3'-nucleotidase: surE.
Deoxyinosine <=> Hypoxanthine. Deoxyinosine + Orthophosphate <=> Hypoxanthine + 2-Deoxy-D-ribose 1-phosphate (R02748, EC 2.4.2.1). Catalysed by purine-nucleoside phosphorylase: KQS_08535, deoD.
IDP <=> ITP. ATP + IDP <=> ADP + ITP (R00722, EC 2.7.4.6). Catalysed by nucleoside-diphosphate kinase: ndk.
dAMP <=> dADP. ATP + dAMP <=> ADP + dADP (R01547, EC 2.7.4.3). Catalysed by adenylate kinase: adk.
dAMP => Deoxyadenosine. dAMP + H2O <=> Deoxyadenosine + Orthophosphate (R02088, EC 3.1.3.5). Catalysed by 5'-nucleotidase: KQS_09420; 5'/3'-nucleotidase: surE.
Deoxyadenosine => dAMP. ATP + Deoxyadenosine <=> ADP + dAMP (R02089, EC 2.7.1.76). Catalysed by deoxyadenosine/deoxycytidine kinase: KQS_02285.
Deoxyadenosine <=> Adenine. Deoxyadenosine + Orthophosphate <=> Adenine + 2-Deoxy-D-ribose 1-phosphate (R02557, EC 2.4.2.1). Catalysed by purine-nucleoside phosphorylase: KQS_08535, deoD.

## Modules complete in this genome
Adenine ribonucleotide biosynthesis, IMP => ADP,ATP (M00049)
Guanine ribonucleotide biosynthesis, IMP => GDP,GTP (M00050)
Pyrimidine ribonucleotide biosynthesis, UMP => UDP/UTP,CDP/CTP (M00052)
Deoxyribonucleotide biosynthesis, ADP/GDP/CDP/UDP => dATP/dGTP/dCTP/dUTP (M00053)
